Path2Models BMID000000140277: Sesquiterpenoid and triterpenoid biosynthesis
Organism: Streptomyces violaceusniger Tu 4113
8 reactions and 7 genes.
The model assigns no subsystems; reactions are grouped by the KEGG pathway of their KEGG reaction, so a group may be only a fragment of its pathway. Arrows are two-way because the pipeline did not curate directions.

1. 2-trans,6-trans-farnesyl-diphosphate diphosphate-lyase [(1E,4S,5E,7R)-germacra-1(10),5-dien-11-ol-forming], EC 4.2.3.22, 4.2.3.23
   H2O + Farnesyl diphosphate <-> diphosphate(3-) + germacradienol  (intracellular)
   Genes: Strvi_9069

2. germacradienol geosmin-lyase (acetone forming), EC 4.1.99.16
   (-)-geosmin + acetone <-> germacradienol + H2O  (intracellular)
   Genes: Strvi_9069

3. 2-trans,6-trans-farnesyl-diphosphate diphosphate-lyase [(-)-Germacrene D-forming], EC 4.2.3.22, 4.2.3.75
   Farnesyl diphosphate <-> diphosphate(3-) + (-)-germacrene D  (intracellular)
   Genes: Strvi_9069

4. presqualene-diphosphate diphosphate-lyase (reducing, squalene-forming), EC 1.3.1.-, 1.3.1.96, 2.5.1.21
   H(+) + presqualene diphosphate + NADPH <-> diphosphate(3-) + squalene + NADP(+)  (intracellular)
   Genes: MetaCyc_GHK6_2650_MONOMER or MetaCyc_GHK6_2651_MONOMER

5. pentalenene,NADPH:oxygen 13-oxidoreductase, EC 1.14.13.133
   3 H2O + pentalen-13-al + 2 NADP(+) <-> 2 H(+) + pentalenene + 2 dioxygen + 2 NADPH  (intracellular)
   Genes: Strvi_5781

6. farnesyl-diphosphate:farnesyl-diphosphate farnesyltransferase, EC 2.5.1.-, 2.5.1.103, 2.5.1.21, 2.5.1.96
   2 Farnesyl diphosphate <-> diphosphate(3-) + presqualene diphosphate  (intracellular)
   Genes: MetaCyc_GHK6_2650_MONOMER or MetaCyc_GHK6_2651_MONOMER

7. squalene mutase (cyclizing), EC 5.4.99.17
   squalene <-> hop-22(29)-ene  (intracellular)
   Genes: Strvi_2867 or Strvi_5132 or MetaCyc_GHK6_2654_MONOMER

8. squalene mutase (cyclizing), EC 4.2.1.129, 5.4.99.17
   H2O + squalene <-> hopan-22-ol  (intracellular)
   Genes: Strvi_2867 or Strvi_5132